AGORA2 Shigella flexneri K 272, a genome-scale metabolic model of Shigella flexneri K 272: subsystems with one or two reactions

- 3-hydroxypropanoyl-CoA(4-) <-> H2O + acryloyl-CoA(4-) in the cytosol. 3-Hydroxypropionyl-CoA hydro-lyase, encoded by SFK272_RS15140.
Subsystem: Carbon fixation pathways in prokaryotes

- 4-nitrophenyl phosphate(2-) + H2O -> H+ + phosphate + 4-Hydroxynitrobenzene, p-Nitrophenol in the cytosol. 4-Nitrophenyl phosphate phosphohydrolase (EC 3.1.3.1, 3.1.3.2, 3.1.3.41), encoded by SFK272_RS03085.
- Benzamide + H2O -> benzoate + Ammonium in the cytosol. Acylamide aminohydrolase (EC 3.5.1.4), encoded by SFK272_RS02830.
Subsystem: Aminobenzoate degradation

- 4-Aminobutanal + H2O + NAD+ -> 4-Aminobutanoate + 2 H+ + NADH in the cytosol. Aminobutyraldehyde Dehydrogenase (EC 1.2.1.-, 1.2.1.19, 1.2.1.3), encoded by SFK272_RS11730.
- L-aspartate + H+ -> beta-alanine + CO2 in the cytosol. Aspartate 1-Decarboxylase (EC 4.1.1.11, 4.1.1.15), encoded by 766148.3.492.peg.
Subsystem: Beta-alanine metabolism

- Benzamide [extracellular space] <-> Benzamide [periplasm]. Benzamide diffusion extracellular to periplasm, no gene assigned.
Subsystem: Transport, extracellular

- dTTP + D-Glucose 1-phosphate + H+ -> dTDP-glucose(2-) + Diphosphate in the cytosol. Glucose-1-Phosphate Thymidylyltransferase (EC 2.7.7.24), encoded by SFK272_RS13250 or SFK272_RS21460.
- dTDP-glucose(2-) -> dTDP-4-dehydro-6-deoxy-alpha-D-glucose(2-) + H2O in the cytosol. DTDPglucose 4, 6-Dehydratase (EC 4.2.1.46), encoded by SFK272_RS13260 or SFK272_RS21465.
Subsystem: Nucleotide sugar metabolism

- L-Glutamyl-tRNA(Glu) + H+ + NADPH -> L-Glutamate 1-semialdehyde + NADP+ + tRNA (Glu) in the cytosol. glutamyl-tRNA reductase (EC 1.2.1.70), encoded by SFK272_RS08755.
- ATP + L-glutamate + tRNA (Glu) -> AMP + L-Glutamyl-tRNA(Glu) + Diphosphate in the cytosol. Glutamyl-tRNA synthetase (EC 6.1.1.17), encoded by SFK272_RS15425.
Subsystem: tRNA Charging

- CO2 + H2O <-> H+ + Bicarbonate in the cytosol. Carboxylic Acid Dissociation (EC 4.2.1.1), encoded by SFK272_RS02300.
Subsystem: Miscellaneous

- Isopentenyl diphosphate <-> Dimethylallyl diphosphate in the cytosol. Isopentenyl-Diphosphate D-Isomerase (EC 5.3.3.2), encoded by SFK272_RS17620.
Subsystem: Squalene and cholesterol synthesis

- H2O + Diphosphate -> H+ + 2 phosphate in the cytosol. Inorganic Diphosphatase (EC 3.6.1.1), encoded by SFK272_RS00775.
Subsystem: Oxidative phosphorylation

- ATP + Lipoate <-> lipoyl-AMP(1-) + Diphosphate in the cytosol. RE1944 (EC 2.3.1.65), encoded by SFK272_RS01555.
Subsystem: Lipoate metabolism

- ATP + H2O + Selenide -> AMP + phosphate + Selenophosphate in the cytosol. Selenophosphate Synthase (EC 2.7.9.3), encoded by SFK272_RS10260.
Subsystem: Selenoamino acid metabolism

- Naphthyl-2-methyl-succinic acid + Succinyl-CoA <-> Naphthyl-2-methyl-succinyl-CoA + Succinate in the cytosol. Acetyl-CoA:acetoacetyl-CoA transferase, alpha subunit (EC 2.8.3.8) (EC 2.8.3.-), encoded by SFK272_RS11560 and SFK272_RS11560.
Subsystem: Naphthalene degradation

- 2 H+ + 2 superoxide -> Hydrogen peroxide + O2 in the cytosol. Superoxide Dismutase (EC 1.15.1.1), encoded by SFK272_RS20825 or SFK272_RS11360 or SFK272_RS11295.
- Hydrogen peroxide + Reduced thioredoxin -> 2 H2O + Oxidized thioredoxin in the cytosol. hydrogen peroxide reductase (thioredoxin) (EC 1.11.1.7), encoded by SFK272_RS21505.
Subsystem: ROS detoxification